Cardiolipin Biosynthesis CL(20:2(11Z,14Z)/14:0/22:6(4Z,7Z,10Z,13Z,16Z,19Z)/20:3(11Z,14Z,17Z)) (SMP0220604, PW222297)

Organism: Homo sapiens
Category: Metabolite Pathway / Metabolic

Summary
Cardiolipin (CL) is an important component of the inner mitochondrial membrane where it constitutes about 20% of the total lipid composition. It is essential for the optimal function of numerous enzymes that are involved in mitochondrial energy metabolism (Wikipedia). Cardiolipin biosynthesis occurs mainly in the mitochondria, but there also exists an alternative synthesis route for CDP-diacylglycerol that takes place in the endoplasmic reticulum. This second route may supplement this pathway. All membrane-localized enzymes are coloured dark green in the image. First, dihydroxyacetone phosphate (or glycerone phosphate) from glycolysis is used by the cytosolic enzyme glycerol-3-phosphate dehydrogenase [NAD(+)] to synthesize sn-glycerol 3-phosphate. Second, the mitochondrial outer membrane enzyme glycerol-3-phosphate acyltransferase esterifies an acyl-group to the sn-1 position of sn-glycerol 3-phosphate to form 1-acyl-sn-glycerol 3-phosphate (lysophosphatidic acid or LPA). Third, the enzyme 1-acyl-sn-glycerol-3-phosphate acyltransferase converts LPA into phosphatidic acid (PA or 1,2-diacyl-sn-glycerol 3-phosphate) by esterifying an acyl-group to the sn-2 position of the glycerol backbone. PA is then transferred to the inner mitochondrial membrane to continue cardiolipin synthesis. Fourth, magnesium-dependent phosphatidate cytidylyltransferase catalyzes the conversion of PA into CDP-diacylglycerol. Fifth, CDP-diacylglycerol--glycerol-3-phosphate 3-phosphatidyltransferase synthesizes phosphatidylglycerophosphate (PGP). Sixth, phosphatidylglycerophosphatase and protein-tyrosine phosphatase dephosphorylates PGP to form phosphatidylglycerol (PG). Last, cardiolipin synthase catalyzes the synthesis of cardiolipin by transferring a phosphatidyl group from a second CDP-diacylglycerol to PG. It requires a divalent metal cation cofactor.

Reactions among these elements
1. Dihydroxyacetone phosphate + NADH => Glycerol 3-phosphate + NAD; catalysed by Glycerol-3-phosphate dehydrogenase [NAD(+)], cytoplasmic (GPD1)
2. Eicosadienoyl-CoA + Glycerol 3-phosphate => Coenzyme A + LysoPA(20:2(11Z,14Z)/0:0); catalysed by Glycerol-3-phosphate acyltransferase (GPAM)

Proteins
Glycerol-3-phosphate dehydrogenase [NAD(+)], cytoplasmic (GPD1, P21695); 1-Acyl-sn-glycerol-3-phosphate acyltransferase epsilon (AGPAT5, Q9NUQ2); Phosphatidate cytidylyltransferase 2 (CDS2, O95674); CDP-diacylglycerol--glycerol-3-phosphate 3-phosphatidyltransferase, mitochondrial (PGS1, Q32NB8); Phosphatidylglycerophosphatase and protein-tyrosine phosphatase 1 (PTPMT1, Q8WUK0); Cardiolipin synthase (CRLS1, Q9UJA2); Glycerol-3-phosphate acyltransferase

Genes in the diagram
GPAM

Metabolites
Coenzyme A; Cytidine monophosphate; Cytidine triphosphate; Dihydroxyacetone phosphate; Eicosadienoyl-CoA; Glycerol 3-phosphate; Hydrogen Ion; LysoPA(20:2(11Z,14Z)/0:0); NAD; NADH; PA(20:2(11Z,14Z)/14:0); PG(16:0/16:0); Phosphate; Pyrophosphate; Tetradecanoyl-CoA ; Water

References
PMID 16678169, PMID 21173190, PMID 22409430, PMID 18238778, PMID 24549054, PMID 7772607, PMID 14702039, PMID 17974005